AGORA2 Streptococcus agalactiae GB00555: Tyrosine metabolism
Organism: Streptococcus agalactiae GB00555
3 reactions and 8 genes.

- 3,4-Dihydroxymandelaldehyde + proton + Nicotinamide adenine dinucleotide - reduced <-> 3,4-Dihydroxyphenylethyleneglycol + Nicotinamide adenine dinucleotide in the cytosol. 3, 4-Dihydroxyphenylethyleneglycol:NAD+ Oxidoreductase (EC 1.1.1.1), encoded by SAG0328_RS113030 or SAG0328_RS113025 or QOR44_RS07990.
- ATP + proton + Protein tyrosine <-> Protein Tyrosine Phosphate + ADP in the cytosol. ATP:[protein]-L-tyrosine O-phosphotransferase (receptor-type), encoded by WP_001215135.1 or WP_000728124.1 or WP_000162286.1.
- 2-Oxoglutarate + L-tyrosine <-> 3-(4-hydroxyphenyl)pyruvate + L-glutamate in the cytosol. Tyrosine Transaminase (EC 2.6.1.1, 2.6.1.5, 2.6.1.57, 2.6.1.9), encoded by 1154919.3.1705_18.peg or 1154919.3.746_21.peg.